Glycine, serine and threonine metabolism in an organism or community that the file does not name
Subsystem of Anaerotruncus_SEED_model (itsamit/BovineGut), a genome-scale metabolic model of an organism or community that the file does not name. It holds 22 reactions and 23 genes.
The model file names no subsystems; reactions are grouped by the subsystem or pathway that their identifiers have in BiGG, VMH, KEGG or MetaCyc, so a group may be only a fragment of its pathway.

1. ATP:L-aspartate 4-phosphotransferase (rxn00337_c0), EC 2.7.2.4
   ATP + L-Aspartate <-> ADP + 4-Phospho-L-aspartate  (cytosol_0)
   Genes: fig|6666666.1104744.peg.3366 or fig|6666666.1104744.peg.2253

2. L-Aspartate-4-semialdehyde:NADP+ oxidoreductase (phosphorylating) (rxn01643_c0), EC 1.2.1.11
   NADPH + H+ + 4-Phospho-L-aspartate -> NADP + Phosphate + L-Aspartate4-semialdehyde  (cytosol_0)
   Genes: fig|6666666.1104744.peg.2404 or fig|6666666.1104744.peg.2404

3. L-Homoserine:NAD+ oxidoreductase (rxn01301_c0), EC 1.1.1.3
   NAD + L-Homoserine <-> NADH + H+ + L-Aspartate4-semialdehyde  (cytosol_0)
   Genes: fig|6666666.1104744.peg.3414 or fig|6666666.1104744.peg.3366 or fig|6666666.1104744.peg.3414 or fig|6666666.1104744.peg.3366

4. L-Homoserine:NADP+ oxidoreductase (rxn01302_c0), EC 1.1.1.3
   NADP + L-Homoserine <-> NADPH + H+ + L-Aspartate4-semialdehyde  (cytosol_0)
   Genes: fig|6666666.1104744.peg.3366 or fig|6666666.1104744.peg.3414 or fig|6666666.1104744.peg.3414 or fig|6666666.1104744.peg.3366

5. ATP:(R)-glycerate 3-phosphotransferase (rxn01102_c0), EC 2.7.1.31
   ATP + Glycerate <-> ADP + H+ + 3-Phosphoglycerate  (cytosol_0)
   Genes: fig|6666666.1104744.peg.797 or fig|6666666.1104744.peg.3453

6. 3-Phospho-D-glycerate:NAD+ 2-oxidoreductase (rxn01101_c0), EC 1.1.1.95
   NAD + 3-Phosphoglycerate <-> NADH + H+ + 3-Phosphonooxypyruvate  (cytosol_0)
   Genes: fig|6666666.1104744.peg.3312 or fig|6666666.1104744.peg.1113

7. 3-Phosphoserine:2-oxoglutarate aminotransferase (rxn02914_c0), EC 2.6.1.52
   2-Oxoglutarate + phosphoserine <-> L-Glutamate + 3-Phosphonooxypyruvate  (cytosol_0)
   Genes: fig|6666666.1104744.peg.1111

8. ATP:L-homoserine O-phosphotransferase (rxn01300_c0), EC 2.7.1.39
   ATP + L-Homoserine <-> ADP + O-Phospho-L-homoserine + H+  (cytosol_0)
   Genes: fig|6666666.1104744.peg.1937 or fig|6666666.1104744.peg.265

9. O phospho L homoserine phosphate lyase adding waterL threonine forming (rxn01069_c0), EC 4.2.3.1, 4.2.99.2
   H2O + O-Phospho-L-homoserine -> Phosphate + L-Threonine  (cytosol_0)
   Genes: fig|6666666.1104744.peg.4050

10. L threonine ammonia lyase 2 oxobutanoate forming (rxn00737_c0), EC 4.3.1.19
   L-Threonine -> NH3 + 2-Oxobutyrate  (cytosol_0)
   Genes: fig|6666666.1104744.peg.3281

11. L-threonine acetaldehyde-lyase (glycine-forming) (rxn00541_c0), EC 4.1.2.5
   L-Threonine <-> Glycine + Acetaldehyde  (cytosol_0)

12. 5,10-Methylenetetrahydrofolate:glycine hydroxymethyltransferase (rxn00692_c0), EC 2.1.2.1
   H2O + Glycine + 5-10-Methylenetetrahydrofolate <-> L-Serine + Tetrahydrofolate  (cytosol_0)
   Genes: fig|6666666.1104744.peg.2215

13. L serine hydro lyase adding hydrogen sulfide L cysteine forming (rxn05909_c0), EC 4.2.1.22
   L-Serine + H+ + H2S <-> H2O + L-Cysteine  (cytosol_0)
   Genes: fig|6666666.1104744.peg.2628

14. L serine hydro lyase adding 1 C indol 3 ylglycerol 3 phosphate L tryptophan and glyceraldehyde 3 phosphate forming (rxn01964_c0), EC 4.2.1.20
   L-Serine + Indoleglycerol phosphate -> H2O + L-Tryptophan + Glyceraldehyde3-phosphate  (cytosol_0)
   Genes: (fig|6666666.1104744.peg.1862) and (fig|6666666.1104744.peg.1863)

15. L-serine hydro-lyase (adding homocysteine; L-cystathionine-forming) (rxn15167_c0), EC 4.2.1.22
   L-Serine + Homocysteine <-> (2R)-2-azaniumyl-4-{[(2R)-2-azaniumyl-2-carboxylatoethyl]sulfanyl}butanoate  (cytosol_0)

16. S aminomethyldihydrolipoylprotein 6S tetrahydrofolate aminomethyltransferase ammonia forming (rxn06600_c0), EC 2.1.2.10
   Tetrahydrofolate + S-Aminomethyldihydrolipoylprotein -> NH3 + 5-10-Methylenetetrahydrofolate + Dihydrolipolprotein  (cytosol_0)
   Genes: fig|6666666.1104744.peg.285

17. L-Arginine:glycine amidinotransferase (rxn00404_c0), EC 2.1.4.1
   Glycine + L-Arginine <-> Ornithine + Glycocyamine  (cytosol_0)
   Genes: fig|6666666.1104744.peg.1749

18. Succinyl-CoA:glycine C-succinyl-transferase(decarboxylating) (rxn00599_c0), EC 2.3.1.37
   Glycine + Succinyl-CoA -> 5-Aminolevulinate + CO2 + CoA  (cytosol_0)

19. O phospho L serine phosphohydrolase (rxn00420_c0), EC 3.1.3.3
   H2O + phosphoserine -> Phosphate + L-Serine  (cytosol_0)
   Genes: fig|6666666.1104744.peg.1937

20. rxn12191 (rxn12191_c0), EC 1.1.1.-, 1.1.1.1
   NADP + Choline <-> NADPH + H+ + Betaine aldehyde  (cytosol_0)
   Genes: fig|6666666.1104744.peg.3437 or fig|6666666.1104744.peg.3371 or fig|6666666.1104744.peg.3680

21. choline dehydrogenase (rxn10770_c0), EC 1.1.1.1
   NAD + Choline <-> NADH + H+ + Betaine aldehyde  (cytosol_0)
   Genes: fig|6666666.1104744.peg.3437 or fig|6666666.1104744.peg.3371 or fig|6666666.1104744.peg.3680

22. L cystathionine cysteine lyase deaminating 2 oxobutanoate forming (rxn00742_c0), EC 4.4.1.1
   H2O + Cystathionine -> NH3 + L-Cysteine + 2-Oxobutyrate  (cytosol_0)
   Genes: fig|6666666.1104744.peg.2629